NAD metabolism in Escherichia coli KTE1
Subsystem of AGORA2 Escherichia coli KTE1, a genome-scale metabolic model of Escherichia coli KTE1, version 2.01. It holds 20 reactions and 27 genes.

1. L-aspartate oxidase (ASPO1), EC 1.4.3.16
   L-aspartate + Water + O2 -> Hydrogen peroxide + Ammonium + Oxaloacetate  (cytosol)
   Genes: WP_001094406.1 or WAS_RS18015
   MetaNetX MNXR81763

2. L-aspartate oxidase (ASPO5), EC 1.4.3.16
   L-aspartate + Fumarate -> proton + Iminoaspartate + Succinate  (cytosol)

3. quinolinate synthase (QULNS), EC 4.1.99.-
   Dihydroxyacetone phosphate + Iminoaspartate -> 2 Water + hydrogenphosphate + quinolinate(2-)  (cytosol)
   Genes: 1169315.3.1513.peg
   MetaNetX MNXR84092

4. Nicotinate-Nucleotide Diphosphorylase (Carboxylating) (NNDPR), EC 2.4.2.19
   2 proton + 5-Phospho-alpha-D-ribose 1-diphosphate + quinolinate(2-) -> Carbon dioxide + Nicotinate D-ribonucleotide + Diphosphate  (cytosol)
   Genes: 1169315.3.773.peg
   Rhea 12736; KEGG R03348; MetaNetX MNXR101980

5. Nicotinate-Nucleotide Adenylyltransferase (NNATr), EC 2.7.7.1, 2.7.7.18
   ATP + proton + Nicotinate D-ribonucleotide -> Deamino-NAD+ + Diphosphate  (cytosol)
   Genes: 1169315.3.1410_4.peg
   Rhea 22863; KEGG R03005; MetaNetX MNXR101978

6. NAD synthase (nh3) (NADS1), EC 6.3.1.5, 6.3.5.1
   ATP + Deamino-NAD+ + Ammonium -> AMP + proton + Nicotinamide adenine dinucleotide + Diphosphate  (cytosol)
   Genes: 1169315.3.2715.peg
   Rhea 21191; KEGG R00189; MetaNetX MNXR101897

7. NAD Synthase (Glutamine-Hydrolysing) (NADS2), EC 6.3.5.1
   ATP + Deamino-NAD+ + L-glutamine + Water -> AMP + L-glutamate + proton + Nicotinamide adenine dinucleotide + Diphosphate  (cytosol)
   Genes: WP_000970165.1
   Rhea 24387; KEGG R00257; MetaNetX MNXR97678

8. Nicotinate-nucleotide dimethylbenzimidazole phosphoribosyltransferase (NNDMBRT), EC 2.4.2.21
   5,6-Dimethylbenzimidazole + Nicotinate D-ribonucleotide -> N1-(5-Phospho-alpha-D-ribosyl)-5,6-dimethylbenzimidazole + proton + Nicotinate  (cytosol)
   Genes: WAS_RS20800 or WP_001193776.1
   MetaNetX MNXR3837

9. NAPRTase (NAPRT), EC 2.4.2.11
   proton + Nicotinate + 5-Phospho-alpha-D-ribose 1-diphosphate -> Nicotinate D-ribonucleotide + Diphosphate  (cytosol)
   Genes: WP_001305916.1 or WAS_RS02195
   MetaNetX MNXR101910

10. Nicotinate D-Ribonucleotide Phosphohydrolase (NT5C), EC 3.1.3.-, 3.1.3.5
   Water + Nicotinate D-ribonucleotide -> Nicotinate D-ribonucleoside + hydrogenphosphate  (cytosol)
   Genes: WAS_RS04975 or WAS_RS10770
   Rhea 30938; KEGG R03346; MetaNetX MNXR102027

11. nucleotide phosphatase (NP1_r), EC 2.4.2.1
   proton + Nicotinate + alpha-D-Ribose 1-phosphate <-> Nicotinate D-ribonucleoside + hydrogenphosphate  (cytosol)
   Genes: WAS_RS07585 or WP_000224877.1
   MetaNetX MNXR3856

12. L-aspartate oxidase (ASPO6), EC 1.4.3.16
   L-aspartate + O2 -> Hydrogen peroxide + proton + Iminoaspartate  (cytosol)
   Genes: 1169315.3.3589.peg
   MetaNetX MNXR81767

13. NAD Kinase (NADK), EC 2.7.1.23
   ATP + Nicotinamide adenine dinucleotide -> ADP + proton + Nicotinamide adenine dinucleotide phosphate  (cytosol)
   Genes: WAS_RS17825
   Rhea 18632; KEGG R00104; MetaNetX MNXR101882

14. NAD kinase (dTTP) (NADK2), EC 2.7.1.23
   dTTP + Nicotinamide adenine dinucleotide -> dTDP + proton + Nicotinamide adenine dinucleotide phosphate  (cytosol)
   Genes: WAS_RS17825
   MetaNetX MNXR94325

15. NADP phosphatase (NADPPPS), EC 3.1.3.-, 3.1.3.1, 3.1.3.2
   Water + Nicotinamide adenine dinucleotide phosphate -> Nicotinamide adenine dinucleotide + hydrogenphosphate  (cytosol)
   Genes: WP_001309561.1

16. nicotinamide-nucleotide adenylyltransferase (NMNAT), EC 2.7.7.1, 2.7.7.18
   ATP + proton + NMN -> Nicotinamide adenine dinucleotide + Diphosphate  (cytosol)
   Genes: WAS_RS07555 or WAS_RS03915
   Rhea 21363; KEGG R00137; MetaNetX MNXR95841

17. NMN phosphatase (NMNPH), EC 3.1.3.2
   ADP + proton + NMN -> ATP + N-Ribosylnicotinamide  (cytosol)
   Genes: WAS_RS07555 or WAS_RS07360
   MetaNetX MNXR4644

18. Purine-Nucleoside Phosphorylase (PNP), EC 2.4.2.-, 2.4.2.1
   hydrogenphosphate + N-Ribosylnicotinamide <-> proton + Nicotinamide + alpha-D-Ribose 1-phosphate  (cytosol)
   Genes: WAS_RS07585 or WP_000224877.1
   KEGG R02294; MetaNetX MNXR103048

19. nicotinamidase (NNAM), EC 3.5.1.19
   Water + Nicotinamide -> Nicotinate + Ammonium  (cytosol)
   Genes: WAS_RS22090
   MetaNetX MNXR83458

20. NAD(P) transhydrogenase (B-specific) (THD1), EC 1.6.1.1
   Nicotinamide adenine dinucleotide + Nicotinamide adenine dinucleotide phosphate - reduced <-> Nicotinamide adenine dinucleotide - reduced + Nicotinamide adenine dinucleotide phosphate  (cytosol)
   Genes: (WAS_RS10665 or WP_001120810.1) or WAS_RS22915 or (WP_000014036.1 or WAS_RS22920)
   MetaNetX MNXR3771

Genes: WP_001094406.1, WAS_RS18015, 1169315.3.3589.peg, WAS_RS17825, WP_001309561.1, 1169315.3.2715.peg, WP_000970165.1, WP_001305916.1, WAS_RS02195, WAS_RS07555, WAS_RS03915, WAS_RS07360, WAS_RS22090, 1169315.3.1410_4.peg, WAS_RS20800, WP_001193776.1, 1169315.3.773.peg, WAS_RS07585, WP_000224877.1, WAS_RS04975, WAS_RS10770, 1169315.3.1513.peg, WAS_RS10665, WP_001120810.1, WAS_RS22915, WP_000014036.1, WAS_RS22920